One subsystem of AGORA2 Clostridium jeddahtimonense CL 2, a genome-scale metabolic model of Clostridium jeddahtimonense CL 2, version 2.01: 4 reactions and 4 genes.

1. Acetyl Coenzyme A C-Acetyltransferase, EC 2.3.1.9
   2 Acetyl-CoA ⇌ Acetoacetyl-CoA + CoA  (cytosol)
   Genes: (Clostridium_jeddahtimonense_CL_2.RAST.CDS.1354 or Clostridium_jeddahtimonense_CL_2.RAST.CDS.555) or (Clostridium_jeddahtimonense_CL_2.RAST.CDS.1354 or Clostridium_jeddahtimonense_CL_2.RAST.CDS.555)
   Rhea 21039; KEGG R00238; MetaNetX MNXR95194

2. anthranilate synthase, EC 4.1.3.27
   chorismate + L-glutamine → anthranilate + L-glutamate + H+ + Pyruvate  (cytosol)
   Genes: Clostridium_jeddahtimonense_CL_2.RAST.CDS.2591 and unknown gene
   MetaNetX MNXR32743

3. anthranilate synthase 2, EC 4.1.3.27
   chorismate + Ammonium → anthranilate + H2O + H+ + Pyruvate  (cytosol)
   Genes: Clostridium_jeddahtimonense_CL_2.RAST.CDS.2591 and unknown gene
   MetaNetX MNXR81688

4. N-Formyl-L-Kynurenine Amidohydrolase, EC 3.5.1.9
   N-formyl-L-kynurenine + H2O → L-kynurenine + Formate + H+  (cytosol)
   Genes: Clostridium_jeddahtimonense_CL_2.RAST.CDS.2944
   Rhea 13012; KEGG R01959; MetaNetX MNXR99596

Subsystem: Tryptophan metabolism